Glutamate metabolism in Streptococcus agalactiae MRI Z1 219
Subsystem of AGORA2 Streptococcus agalactiae MRI Z1 219, a genome-scale metabolic model of Streptococcus agalactiae MRI Z1 219, version 2.01. It holds 5 reactions and 5 genes.

reaction | equation | compartment | EC | gene rule | PMID
L-Alanine Transaminase | 2-Oxoglutarate + L-alanine ⇌ L-glutamate + Pyruvate | cytosol | 2.6.1.2 | 1154882.3.1573.peg | -
ATP:L-glutamate 1-phosphotransferase | ATP + L-glutamate + H+ ⇌ ADP + L-Glutamyl 1-phosphate | cytosol | - | QOR44_RS08600 [WP_001096753.1] or SAG0167_RS114070 | -
Glutamine Synthetase | ATP + L-glutamate + Ammonium → ADP + L-glutamine + H+ + phosphate | cytosol | 6.3.1.2 | 1154882.3.1473_18.peg | -
glutamate racemase | D-Glutamate ⇌ L-glutamate | cytosol | 5.1.1.3 | 1154882.3.1645.peg | -
1-pyrroline-5-carboxylate dehydrogenase | 1-Pyrroline-5-carboxylate + 2 H2O + NAD+ → L-glutamate + H+ + NADH | cytosol | 1.5.1.12 | - | -

Genes: 1154882.3.1573.peg, QOR44_RS08600, SAG0167_RS114070, 1154882.3.1473_18.peg, 1154882.3.1645.peg